Path2Models BMID000000142160: Butanoate metabolism
Organism: Clostridium difficile BI1
19 reactions and 28 genes.
The model assigns no subsystems; reactions are grouped by the KEGG pathway of their KEGG reaction, so a group may be only a fragment of its pathway. Arrows are two-way because the pipeline did not curate directions.

reaction | equation | compartment | EC | gene rule | PMID
MNXR341_i: Acetyl-CoA:acetyl-CoA C-acetyltransferase | CoA + acetoacetyl-CoA(4-) ⇌ 2 acetyl-CoA(4-) | intracellular | 2.3.1.16, 2.3.1.9 | CDBI1_04790 or CDBI1_13020 or CDBI1_14265 | -
MNXR2984_i: (S)-3-hydroxy-3-methylglutaryl-CoA acetoacetate-lyase (acetyl-CoA-forming) | acetoacetate + acetyl-CoA(4-) ⇌ (3S)-3-hydroxy-3-methylglutaryl-CoA(5-) | intracellular | 4.1.3.4 | CDBI1_03840 | -
MNXR4175_i: Acetyl-CoA:formate C-acetyltransferase | CoA + pyruvate ⇌ acetyl-CoA(4-) + formate | intracellular | 1.97.1.4, 2.3.1.54 | CDBI1_03635 or CDBI1_04970 or CDBI1_16090 or CDBI1_00195 or CDBI1_00200 or CDBI1_00205 or CDBI1_00210 or CDBI1_03455 | -
MNXR980_i: Butanoyl-CoA:acetate CoA-transferase | acetyl-CoA(4-) + butyrate ⇌ butanoyl-CoA + acetate | intracellular | 2.8.3.8 | CDBI1_13025 | -
MNXR5821_i: butanoyl-CoA:phosphate butanoyltransferase | CoA + butanoyl phosphate(2-) ⇌ butanoyl-CoA + phosphate | intracellular | 2.3.1.19 | CDBI1_00630 | -
MNXR5687_i: butanal:NAD+ oxidoreductase (CoA-acylating) | H(+) + NADH(2-) + butanoyl-CoA ⇌ butanal + CoA + NAD(+) | intracellular | 1.2.1.10, 1.2.1.57 | CDBI1_01805 or CDBI1_11315 or CDBI1_14240 | -
MNXR943_i: (R)-3-Hydroxybutanoate:NAD+ oxidoreductase | (R)-3-hydroxybutanoate + NAD(+) ⇌ H(+) + NADH(2-) + acetoacetate | intracellular | 1.1.1.30 | CDBI1_13035 | -
MNXR2899_i: (S)-3-Hydroxybutanoyl-CoA:NAD+ oxidoreductase | H(+) + NADH(2-) + acetoacetyl-CoA(4-) ⇌ (S)-3-hydroxybutanoyl-CoA(4-) + NAD(+) | intracellular | 1.1.1.157, 1.1.1.211, 1.1.1.35 | CDBI1_04785 | -
MNXR5688_i: (S)-3-Hydroxybutanoyl-CoA:NADP+ oxidoreductase | H(+) + acetoacetyl-CoA(4-) + NADPH ⇌ (S)-3-hydroxybutanoyl-CoA(4-) + NADP(+) | intracellular | 1.1.1.157, 1.1.1.35 | CDBI1_04785 | -
MNXR1863_i: (S)-3-Hydroxybutanoyl-CoA hydro-lyase | H2O + crotonoyl-CoA(4-) ⇌ (S)-3-hydroxybutanoyl-CoA(4-) | intracellular | 4.2.1.-, 4.2.1.116, 4.2.1.17, 4.2.1.55 | CDBI1_03855 or CDBI1_04780 | -
MNXR2039_i: Butanoate:CoA ligase (AMP-forming) | diphosphate(3-) + AMP + butanoyl-CoA ⇌ CoA + ATP + butyrate | intracellular | 6.2.1.2, 6.2.1.30 | CDBI1_13025 | -
MNXR6040_i: ATP:butanoate 1-phosphotransferase | ATP + butyrate ⇌ butanoyl phosphate(2-) + ADP | intracellular | 2.7.2.7 | CDBI1_00635 or CDBI1_11505 or CDBI1_11775 | -
MNXR56605_i: pyruvate:ferredoxin 2-oxidoreductase (CoA-acetylating) | H(+) + CO(2) + reduced ferredoxin + acetyl-CoA(4-) ⇌ CoA + oxidized ferredoxin + pyruvate | intracellular | 1.2.7.-, 1.2.7.1 | CDBI1_13050 or CDBI1_00195 or CDBI1_00200 or CDBI1_00205 or CDBI1_00210 or CDBI1_03455 or CDBI1_03635 or CDBI1_04970 or CDBI1_16090 | -
MNXR392_i: pyruvate:pyruvate acetaldehydetransferase (decarboxylating) | H(+) + 2 pyruvate ⇌ CO(2) + 2-acetyllactate | intracellular | 2.2.1.6, 4.1.3.18 | CDBI1_07350 | -
MNXR22781_i: 4-aminobutyrate transaminase (pyruvate dependent) | 4-oxobutanoate + L-alanine zwitterion ⇌ 4-aminobutanoate + pyruvate | intracellular | 2.6.1.-, 2.6.1.96 | CDBI1_10460 | -
MNXR30569_i: 4-aminobutanoate:2-oxoglutarate aminotransferase | 4-oxobutanoate + L-glutamate ⇌ 4-aminobutanoate + 2-oxoglutarate | intracellular | 2.6.1.19 | CDBI1_10460 | -
MNXR154_i: (3R)-3-Hydroxybutanoyl-CoA hydro-lyase | H2O + crotonoyl-CoA(4-) ⇌ (R)-3-hydroxybutanoyl-CoA(4-) | intracellular | 1.1.1.36, 4.2.1.55 | CDBI1_03855 or CDBI1_04780 | -
MNXR6253_i: Vinylacetyl-CoA delta3-delta2-isomerase | crotonoyl-CoA(4-) ⇌ vinylacetyl-CoA(4-) | intracellular | 5.3.3.3 | CDBI1_11310 | -
MNXR9004_i: 4-hydroxybutanoyl-CoA hydro-lyase | H2O + vinylacetyl-CoA(4-) ⇌ 4-hydroxybutyryl-CoA(4-) | intracellular | 4.2.1.120 | CDBI1_11310 | -